Nitrogen metabolism - Paenibacillus sp. FSL R5-0912
KEGG pathway paeq00910
Organism: Paenibacillus sp. FSL R5-0912 (Prokaryotes > Bacteria > Bacilli > Paenibacillus)
Derived from the reference map by orthology, which does not show that the pathway is active here.
Class: Metabolism > Energy metabolism

[Assimilatory nitrate reduction, nitrate => ammonia (module M00531, partly present)]
(1) Nitrate <=> Nitrite. Nitrite + Acceptor + H2O <=> Nitrate + Reduced acceptor (R00798, EC 1.7.99.-). Catalysed by nitrate reductase / nitrite oxidoreductase, alpha subunit: narZ (R50912_07945); nitrate reductase / nitrite oxidoreductase, beta subunit: narH (R50912_07950); nitrate reductase gamma subunit: R50912_07960.
(2) Nitrite => Ammonia. Ammonia + 3 NAD+ + 2 H2O <=> Nitrite + 3 NADH + 3 H+ (R00787, EC 1.7.1.4). Catalysed by nitrite reductase [NAD(P)H] small subunit: R50912_16850, R50912_23065; nitrite reductase [NAD(P)H] large subunit: R50912_16845, R50912_23070. Alternatively: Ammonia + 3 NADP+ + 2 H2O <=> Nitrite + 3 NADPH + 3 H+ (R00789, EC 1.7.1.4). Catalysed by nitrite reductase [NAD(P)H] small subunit: R50912_16850, R50912_23065; nitrite reductase [NAD(P)H] large subunit: R50912_16845, R50912_23070.

[Further reactions]
  Nitrogen => Ammonia. 16 ATP + Nitrogen + 8 Reduced ferredoxin + 8 H+ + 16 H2O <=> 16 Orthophosphate + 16 ADP + 8 Oxidized ferredoxin + 2 Ammonia + Hydrogen (R05185, EC 1.18.6.1). Catalysed by nitrogenase molybdenum-iron protein alpha chain: R50912_27700; nitrogenase iron protein NifH: nifH (R50912_27705); nitrogenase molybdenum-iron protein beta chain: R50912_27695.
  Nitrate => Nitrite. Nitrate + Hydroquinone <=> Nitrite + Quinone + H2O (R09497, EC 1.7.5.1). Catalysed by nitrate reductase / nitrite oxidoreductase, alpha subunit: narZ; nitrate reductase / nitrite oxidoreductase, beta subunit: narH; nitrate reductase gamma subunit: R50912_07960.
  Ammonia => L-Glutamine. ATP + L-Glutamate + Ammonia <=> ADP + Orthophosphate + L-Glutamine (R00253, EC 6.3.1.2). Catalysed by glutamine synthetase: R50912_09795, R50912_19040.
  L-Glutamate <=> Ammonia. L-Glutamate + NADP+ + H2O <=> 2-Oxoglutarate + Ammonia + NADPH + H+ (R00248, EC 1.4.1.13, 1.4.1.4). Catalysed by glutamate dehydrogenase (NADP+): R50912_15715; glutamate synthase (NADPH) large chain: R50912_05340; glutamate synthase (NADPH) small chain: R50912_01905, R50912_18810.
  L-Glutamine => L-Glutamate. 2 L-Glutamate + NADP+ <=> L-Glutamine + 2-Oxoglutarate + NADPH + H+ (R00114, EC 1.4.1.13). Catalysed by glutamate synthase (NADPH) large chain: R50912_05340; glutamate synthase (NADPH) small chain: R50912_01905, R50912_18810.
  CO2 => HCO3-. HCO3- + H+ <=> CO2 + H2O (R10092, EC 4.2.1.1). Catalysed by carbonic anhydrase: R50912_20215.
  Hydroxylamine => Ammonia. Ammonia + NAD+ + H2O <=> Hydroxylamine + NADH + H+ (R00143, EC 1.7.99.1). Catalysed by hydroxylamine reductase: R50912_32570.

[Other genes on the map]
  R50912_07985: nitrate/nitrite transporter [K02575]

[Modules complete in this genome]
  Nitrogen fixation, nitrogen => ammonia (M00175)
